One subsystem of AGORA2 Escherichia coli DEC5B, a genome-scale metabolic model of Escherichia coli DEC5B, version 2.01: 16 reactions and 29 genes.

reaction | equation | compartment | EC | gene rule | PMID
ADP:alpha-D-aldose-1-phosphate adenylyltransferase | ADP + beta-L-Aldose 1-phosphate ⇌ ADP-aldose + hydrogenphosphate | cytosol | - | WP_001090366.1 | -
Amide hydrolase | Amide + Water ⇌ R total + Ammonium | cytosol | - | ECDEC5B_RS02475 or WP_001301638.1 | -
cyclic 2,3-diphosphoglycerate synthase | 2,3-bisphosphonato-D-glycerate(5-) + ATP + proton ⇌ ADP + Cyclic 2,3-bisphospho-D-glycerate + hydrogenphosphate | cytosol | - | WP_001219242.1 or ECDEC5B_RS08955 | -
D-Glyceraldehyde 3-phosphate phosphatase | L-arginine + Glyceraldehyde 3-phosphate ⇌ proton + L-N2-(2-Carboxyethyl)arginine + hydrogenphosphate | cytosol | - | WP_000357265.1 or ECDEC5B_RS06065 | -
Carboxylic Acid Dissociation | Carbon dioxide + Water ⇌ proton + Bicarbonate | cytosol | 4.2.1.1 | (ECDEC5B_RS23520 or WP_000658652.1 or ECDEC5B_RS22190) or WP_000651595.1 | -
Peptidylproline Cis-Trans-Isomerase | Peptidylproline-(Omega=0) ⇌ Peptidylproline-(Omega=180) | cytosol | 5.2.1.8 | WP_000861334.1 | -
Aminoacyl-tRNA Aminoacylhydrolase | N-Substituted-Aminoacyl-tRNA + Water → N-Substituted-Amino-Acid + tRNA | cytosol | 3.1.1.29 | ECDEC5B_RS02070 | -
S-Adenosyl-L-Methionine:2- (3-Carboxy-3-Aminopropyl)-L-Histidine Methyltransferase | Peptide-2-[3-Carboxy-3-(Methylammonio)Propyl]-L-Histidine + S-Adenosyl-L-homocysteine + proton ⇌ Peptide-2-(3-Carboxy-3-Aminopropyl)-L-Histidine + S-Adenosyl-L-methionine | cytosol | 2.1.1.98 | WP_000838074.1 or ECDEC5B_RS18315 | -
alcohol:NAD+ oxidoreductase | 2-Hydroxymethylnaphthalene + Nicotinamide adenine dinucleotide ⇌ 2-Naphthaldehyde + proton + Nicotinamide adenine dinucleotide - reduced | cytosol | - | ECDEC5B_RS15990 or ECDEC5B_RS00625 or ECDEC5B_RS22255 or ECDEC5B_RS17290 or ECDEC5B_RS04090 | -
alcohol:NAD+ oxidoreductase | 1-Hydroxymethylnaphthalene + Nicotinamide adenine dinucleotide ⇌ 1-Naphthaldehyde + proton + Nicotinamide adenine dinucleotide - reduced | cytosol | - | ECDEC5B_RS15990 or ECDEC5B_RS00625 or ECDEC5B_RS22255 or ECDEC5B_RS17290 or ECDEC5B_RS04090 | -
Orthophosphoric-monoester phosphohydrolase (alkaline optimum) | Water + Phosphate monoester ⇌ proton + alcohol + hydrogenphosphate | cytosol | - | WP_000114288.1 or WP_000985542.1 | -
NAD+:peptide-diphthamide N-(ADP-D-ribosyl)transferase | Nicotinamide adenine dinucleotide + Peptide diphthamide ⇌ proton + Nicotinamide + Peptide N-(ADP-D-ribosyl)diphthamide | cytosol | - | WP_000477811.1 or ECDEC5B_RS24240 | -
primary_alcohol:NAD+ oxidoreductase | Primary alcohol + Nicotinamide adenine dinucleotide ⇌ Aldehyde + proton + Nicotinamide adenine dinucleotide - reduced | cytosol | - | ECDEC5B_RS15990 or ECDEC5B_RS00625 or ECDEC5B_RS22255 or ECDEC5B_RS04090 or ECDEC5B_RS17290 | -
[Acetyl-CoA carboxylase] phosphate phosphohydrolase | [Acetyl-CoA carboxylase] phosphate + Water ⇌ [Acetyl-CoA carboxylase] + proton + hydrogenphosphate | cytosol | - | WP_000482901.1 or WP_000057871.1 | -
Peroxidase (Multiple Substrates) | Hydrogen peroxide + methanol → formaldehyde + 2 Water | cytosol | 1.11.1.21, 1.11.1.6, 1.11.1.7 | (ECDEC5B_RS02545 or ECDEC5B_RS14445) or (ECDEC5B_RS02545 or WP_001199178.1) | -
Secondary_alcohol:NAD+ oxidoreductase | Secondary alcohol + Nicotinamide adenine dinucleotide ⇌ proton + Ketone + Nicotinamide adenine dinucleotide - reduced | cytosol | - | ECDEC5B_RS04090 or ECDEC5B_RS22255 or ECDEC5B_RS17290 or ECDEC5B_RS00625 or ECDEC5B_RS15990 | -

Genes: WP_001090366.1, ECDEC5B_RS02475, WP_001301638.1, WP_001219242.1, ECDEC5B_RS08955, WP_000357265.1, ECDEC5B_RS06065, ECDEC5B_RS23520, WP_000658652.1, ECDEC5B_RS22190, WP_000651595.1, WP_000861334.1, ECDEC5B_RS02070, WP_000838074.1, ECDEC5B_RS18315, ECDEC5B_RS15990, ECDEC5B_RS00625, ECDEC5B_RS22255, ECDEC5B_RS17290, ECDEC5B_RS04090, WP_000114288.1, WP_000985542.1, WP_000477811.1, ECDEC5B_RS24240, WP_000482901.1, WP_000057871.1, ECDEC5B_RS02545, ECDEC5B_RS14445, WP_001199178.1

Subsystem: Miscellaneous